Path2Models BMID000000141248: Lysine biosynthesis
Organism: Methanoregula boonei (strain 6A8)
18 reactions and 26 genes.
The model assigns no subsystems; reactions are grouped by the KEGG pathway of their KEGG reaction, so a group may be only a fragment of its pathway. Arrows are two-way because the pipeline did not curate directions.

1. ATP:L-aspartate 4-phosphotransferase (MNXR861_i), EC 2.7.2.4
   ATP + L-aspartate(1-) ⇌ 4-phosphonato-L-aspartic acid(2-) + ADP  (intracellular)
   Genes: MBOO_RS00440 or MetaCyc_GH2T_502_MONOMER or MetaCyc_GH2T_2262_MONOMER or MetaCyc_GH2T_87_MONOMER

2. L-Aspartate-4-semialdehyde:NADP+ oxidoreductase (phosphorylating) (MNXR832_i), EC 1.2.1.11
   H(+) + 4-phosphonato-L-aspartic acid(2-) + NADPH ⇌ L-aspartate 4-semialdehyde + NADP(+) + phosphate  (intracellular)
   Genes: asd or MetaCyc_GH2T_508_MONOMER or MetaCyc_GH2T_1426_MONOMER

3. L-Homoserine:NAD+ oxidoreductase (MNXR3044_i), EC 1.1.1.3
   H(+) + NADH(2-) + L-aspartate 4-semialdehyde ⇌ L-homoserine zwitterion + NAD(+)  (intracellular)
   Genes: MBOO_RS07070

4. L-homoserine:NADP+ oxidoreductase (MNXR3045_i), EC 1.1.1.3
   H(+) + L-aspartate 4-semialdehyde + NADPH ⇌ L-homoserine zwitterion + NADP(+)  (intracellular)
   Genes: MBOO_RS07070 or MetaCyc_GH2T_1380_MONOMER

5. 2,3,4,5-Tetrahydrodipicolinate:NADP+ oxidoreductase (MNXR1556_i), EC 1.3.1.26
   H(+) + NADPH + (S)-2,3-dihydrodipicolinate ⇌ (S)-2,3,4,5-tetrahydrodipicolinate(2-) + NADP(+)  (intracellular)
   Genes: dapB

6. LL-2,6-diaminoheptanedioate:2-oxoglutarate aminotransferase (MNXR33992_i), EC 2.6.1.83
   H(+) + H2O + (S)-2,3,4,5-tetrahydrodipicolinate(2-) + L-glutamate ⇌ 2-oxoglutarate + (2S,6S)-2,6-diaminopimelic acid dizwitterion  (intracellular)
   Genes: MBOO_RS10930

7. N-Succinyl-LL-2,6-diaminoheptanedioate amidohydrolase (MNXR4792_i), EC 3.5.1.18
   succinate(2-) + (2S,6S)-2,6-diaminopimelic acid dizwitterion ⇌ N-(3-carboxylatopropionyl)-LL-2,6-diaminopimelate(2-) + H2O  (intracellular)
   Genes: MBOO_RS07250 or MetaCyc_GH2T_1415_MONOMER

8. N-Succinyl-L-2,6-diaminoheptanedioate:2-oxoglutarate amino-transferase (MNXR32377_i), EC 2.6.1.17
   L-2-succinylamino-6-oxoheptanedioate(3-) + L-glutamate ⇌ N-(3-carboxylatopropionyl)-LL-2,6-diaminopimelate(2-) + 2-oxoglutarate  (intracellular)
   Genes: MBOO_RS11145

9. L-2-aminoadipate:2-oxoglutarate aminotransferase (MNXR30562_i), EC 2.6.1.39
   2-oxoglutarate + L-2-aminoadipate ⇌ 2-oxoadipate(2-) + L-glutamate  (intracellular)
   Genes: MBOO_RS02390

10. (1R,2S)-1-hydroxybutane-1,2,4-tricarboxylate:NAD+ oxidoreductase (decarboxylating) (MNXR8389_i), EC 1.1.1.286, 1.1.1.87
   NAD(+) + (1R,2S)-homoisocitrate ⇌ NADH(2-) + CO(2) + 2-oxoadipate(2-)  (intracellular)
   Genes: MBOO_RS03120

11. meso-2,6-diaminoheptanedioate carboxy-lyase (L-lysine-forming) (MNXR1430_i), EC 4.1.1.20
   H(+) + meso-2,6-diaminopimelic acid dizwitterion ⇌ CO(2) + L-lysinium(1+)  (intracellular)
   Genes: lysA or MetaCyc_GH2T_1066_MONOMER or MetaCyc_GH2T_2142_MONOMER

12. 2,3,4,5-Tetrahydrodipicolinate:NAD+ oxidoreductase (MNXR15595_i), EC 1.3.1.26
   H(+) + NADH(2-) + (S)-2,3-dihydrodipicolinate ⇌ (S)-2,3,4,5-tetrahydrodipicolinate(2-) + NAD(+)  (intracellular)
   Genes: dapB

13. R04336 (MNXR15641_i), EC 3.5.99.-
   H(+) + H2O + (S)-2,3,4,5-tetrahydrodipicolinate(2-) ⇌ (S)-2-amino-6-oxopimelate  (intracellular)

14. acetyl-CoA:2-oxoglutarate C-acetyltransferase (thioester-hydrolysing, carboxymethyl forming) (MNXR2925_i), EC 2.3.3.14, 4.1.3.21
   H2O + 2-oxoglutarate + acetyl-CoA(4-) ⇌ H(+) + (2R)-homocitrate + CoA  (intracellular)
   Genes: MBOO_RS03100 or MetaCyc_GH2T_1471_MONOMER

15. 2-Hydroxybutane-1,2,4-tricarboxylate hydro-lyase (MNXR3441_i), EC 4.2.1.114, 4.2.1.36, 4.2.1.79
   H2O + but-1-ene-1,2,4-tricarboxylate ⇌ (2R)-homocitrate  (intracellular)
   Genes: MBOO_RS10830

16. LL-2,6-Diaminoheptanedioate 2-epimerase (MNXR1432_i), EC 5.1.1.7
   (2S,6S)-2,6-diaminopimelic acid dizwitterion ⇌ meso-2,6-diaminopimelic acid dizwitterion  (intracellular)
   Genes: dapF or MetaCyc_GH2T_2488_MONOMER

17. L-aspartate-4-semialdehyde hydro-lyase [adding pyruvate and cyclizing; (2S,4S)-4-hydroxy-2,3,4,5-tetrahydrodipicolinate-forming] (MNXR61396_i), EC 4.3.3.-, 4.3.3.7
   pyruvate + L-aspartate 4-semialdehyde ⇌ H(+) + H2O + (4S)-4-hydroxy-2,3,4,5-tetrahydro-(2S)-dipicolinate  (intracellular)
   Genes: dapA or MetaCyc_GH2T_1423_MONOMER

18. Homoisocitrate hydro-lyase (MNXR2911_i), EC 4.2.1.114, 4.2.1.36
   H2O + but-1-ene-1,2,4-tricarboxylate ⇌ (1R,2S)-homoisocitrate  (intracellular)
   Genes: MBOO_RS10830

Genes: MBOO_RS00440, MetaCyc_GH2T_502_MONOMER, MetaCyc_GH2T_2262_MONOMER, MetaCyc_GH2T_87_MONOMER, asd, MetaCyc_GH2T_508_MONOMER, MetaCyc_GH2T_1426_MONOMER, MBOO_RS07070, MetaCyc_GH2T_1380_MONOMER, MBOO_RS10930, dapA, MetaCyc_GH2T_1423_MONOMER, dapB, MBOO_RS11145, MBOO_RS07250, MetaCyc_GH2T_1415_MONOMER, dapF, MetaCyc_GH2T_2488_MONOMER, lysA, MetaCyc_GH2T_1066_MONOMER, MetaCyc_GH2T_2142_MONOMER, MBOO_RS02390, MBOO_RS03120, MBOO_RS10830, MBOO_RS03100, MetaCyc_GH2T_1471_MONOMER